A KEGG organism pathway
Organism: Legionella pneumophila 2300/99 Alcoy (serogroup 1) (Prokaryotes > Bacteria > other Gammaproteobacteria > Legionella)
Derived from the reference map by orthology, which does not show that the pathway is active here.

[Reaction sequence 1 (genes listed for only part of it)]
(1) D-Erythrose 4-phosphate <=> 4-Phospho-D-erythronate. Reaction R01825. No gene is listed for this step.
(2) 4-Phospho-D-erythronate <=> 2-Oxo-3-hydroxy-4-phosphobutanoate. 4-Phospho-D-erythronate + NAD+ <=> 2-Oxo-3-hydroxy-4-phosphobutanoate + NADH + H+ (R04210, EC 1.1.1.290). Catalysed by erythronate-4-phosphate dehydrogenase: lpa_01387.
(3) 2-Oxo-3-hydroxy-4-phosphobutanoate <=> O-Phospho-4-hydroxy-L-threonine. O-Phospho-4-hydroxy-L-threonine + 2-Oxoglutarate <=> 2-Oxo-3-hydroxy-4-phosphobutanoate + L-Glutamate (R05085, EC 2.6.1.52). Catalysed by phosphoserine aminotransferase: serC (lpa_02081).
(4) O-Phospho-4-hydroxy-L-threonine => 2-Amino-3-oxo-4-phosphonooxybutyrate. O-Phospho-4-hydroxy-L-threonine + NAD+ <=> 2-Amino-3-oxo-4-phosphonooxybutyrate + NADH + H+ (R05681, EC 1.1.1.262). Catalysed by 4-hydroxythreonine-4-phosphate dehydrogenase: pdxA (lpa_00513).
(5) 2-Amino-3-oxo-4-phosphonooxybutyrate => 3-Amino-2-oxopropyl phosphate. 2-Amino-3-oxo-4-phosphonooxybutyrate <=> 3-Amino-2-oxopropyl phosphate + CO2 (R07406, EC 1.1.1.262). Catalysed by 4-hydroxythreonine-4-phosphate dehydrogenase: pdxA.
(6) 3-Amino-2-oxopropyl phosphate => Pyridoxine phosphate. 3-Amino-2-oxopropyl phosphate + 1-Deoxy-D-xylulose 5-phosphate <=> Pyridoxine phosphate + Orthophosphate + 2 H2O (R05838, EC 2.6.99.2). Catalysed by pyridoxine 5-phosphate synthase: pdxJ (lpa_01425).
(7) Pyridoxine phosphate => Pyridoxal phosphate. Pyridoxine phosphate + Oxygen <=> Hydrogen peroxide + Pyridoxal phosphate (R00278, EC 1.4.3.5). Catalysed by pyridoxamine 5'-phosphate oxidase: pdxH (lpa_03063), lpa_00854.

[Further reactions]
O-Phospho-4-hydroxy-L-threonine => 4-Hydroxy-L-threonine. O-Phospho-4-hydroxy-L-threonine + H2O <=> 4-Hydroxy-L-threonine + Orthophosphate (R05086, EC 4.2.3.1). Catalysed by threonine synthase: thrC (lpa_02372).
Pyridoxine <=> Pyridoxal. Pyridoxine + Oxygen <=> Pyridoxal + Hydrogen peroxide (R01711, EC 1.4.3.5). Catalysed by pyridoxamine 5'-phosphate oxidase: pdxH, lpa_00854.
Pyridoxamine phosphate => Pyridoxal phosphate. Pyridoxamine phosphate + H2O + Oxygen <=> Pyridoxal phosphate + Ammonia + Hydrogen peroxide (R00277, EC 1.4.3.5). Catalysed by pyridoxamine 5'-phosphate oxidase: pdxH, lpa_00854.
Pyridoxamine <=> Pyridoxal. Pyridoxamine + H2O + Oxygen <=> Pyridoxal + Ammonia + Hydrogen peroxide (R01710, EC 1.4.3.5). Catalysed by pyridoxamine 5'-phosphate oxidase: pdxH, lpa_00854.

This pathway is Vitamin B6 metabolism - Legionella pneumophila 2300/99 Alcoy (serogroup 1).
KEGG pathway lpa00750
Class: Metabolism > Metabolism of cofactors and vitamins
